Exchange and demand reactions in Gardnerella vaginalis
Subsystem of 2702.329 (emmamglass/bacterialvaginosis_interactions), a genome-scale metabolic model of Gardnerella vaginalis. It holds 72 reactions.

Boundary reactions, extracellular, both ways: Oxaloacetate; Sphinganine 1-phosphate; Celloheptaose; Cl-; Farnesylfarnesylgeraniol; Citrate; hexadecanoyl-acp; UDP-N-acetylglucosamine; Tetrathionate; 3MOP; FADH2; Mg; Selenite; Catechol; 5-Methyltetrahydrofolate; 3-Methyl-2-oxobutanoate; dAMP; L-ala-L-his; Na+; L-met-L-ala; Glycerophosphoglycerol; tetracosanoate; L-alanine-D-glutamate-meso-2,6-diaminoheptanedioate-D-alanine; fe3; Mn2+; Selenocysteine; Supraene; Dethiobiotin; L-Malate; Tetradecenoyl-CoA; L-ala-L-gln; Acetyl-ACP; Malonyl-CoA; L-Prolinylglycine; Selenate; TPP; K+; Co3+; Farnesyldiphosphate; Ca2+; fructoselysine; L-ala-L-leu; Quinolinate; Ala-Ala; H2O; H+; methymenaquinol 7; Sulfite; L-Alanine; L-Arginine; L-Asparagine; L-Aspartate; L-Cysteine; L-Glutamine; L-Glutamate; Glycine; L-Histidine; L-Isoleucine; L-Leucine; L-Lysine; L-Methionine; L-Phenylalanine; L-Proline; L-Serine; L-Threonine; L-Tryptophan; L-Tyrosine; L-Valine; D-Glucose; Co2+; Fe2+.

Boundary reactions, cytosol, leaves the system: Biomass.